253239.0 (lanl/friendlyNets): Lysine degradation
Organism: Ethanoligenens harbinense
3 reactions and 2 genes.
The model file names no subsystems; reactions are grouped by the subsystem or pathway that their identifiers have in BiGG, VMH, KEGG or MetaCyc, so a group may be only a fragment of its pathway.

- L-Lysine + H+ => CO2 + Cadaverine in the cytosol. L-lysine carboxy-lyase (cadaverine-forming) (EC 4.1.1.18), encoded by WP_013486038.1.
- 5-Aminopentanamide + H2O => 5-Aminopentanoate + NH3 in the cytosol. 5-Aminopentanamide amidohydrolase (EC 3.5.1.30), encoded by WP_013486190.1.
- 2-Oxo-6-aminocaproate => delta1-Piperideine-2-carboxylate + H2O + H+ in the cytosol. 6-Amino-2-oxohexanoate cyclation, no gene assigned.

Genes: WP_013486038.1, WP_013486190.1